Glycine, serine and threonine metabolism in Streptococcus sp. 'group B'
Subsystem of 1319.3 (emmamglass/Bacterial_Pathogens_GENRE_Database), a genome-scale metabolic model of Streptococcus sp. 'group B'. It holds 18 reactions and 24 genes.
The model file names no subsystems; reactions are grouped by the subsystem or pathway that their identifiers have in BiGG, VMH, KEGG or MetaCyc, so a group may be only a fragment of its pathway.
The model names genes by KEGG entries, such as san:gbs1186. These are probably homologs, not this organism's own genes.

1. ATP:L-homoserine O-phosphotransferase (rxn38153_c), EC 2.7.1.39
   L-Homoserine + ATP => O-Phospho-L-homoserine + ADP + H+  (cytosol)
   Genes: san:gbs1186

2. O-Phospho-L-homoserine phospho-lyase (adding water) (rxn31088_c), EC 4.2.3.1, 4.2.99.2
   H2O + O-Phospho-L-homoserine => Phosphate + L-Threonine  (cytosol)
   Genes: sagt:GBSCOH1_0055

3. Threonine Aldolase (rxn35214_c), EC 4.1.2.5
   L-Threonine <=> Glycine + Acetaldehyde  (cytosol)
   Genes: sag:SAG1756

4. Rxn0-5234.M.Chlamyexp.L-Allo-Threonine (rxn38981_c), EC 4.1.2.48, 4.1.2.49, 4.1.2.5
   L-Allothreonine <=> Glycine + Acetaldehyde  (cytosol)
   Genes: sag:SAG1756

5. 5,10-Methylenetetrahydrofolate:glycine hydroxymethyltransferase (rxn38130_c), EC 2.1.2.1
   L-Serine + Tetrahydrofolate <=> H2O + Glycine + 5-10-Methylenetetrahydrofolate  (cytosol)
   Genes: sagi:MSA_11930

6. S-Aminomethyldihydrolipoylprotein:(6S)-Tetrahydrofolate Aminomethyltransferase (Ammonia-Forming) (rxn06600_c), EC 2.1.2.10
   S-Aminomethyldihydrolipoylprotein + Tetrahydrofolate <=> NH3 + 5-10-Methylenetetrahydrofolate + Dihydrolipolprotein  (cytosol)
   Genes: led:BBK82_43710

7. dihydrolipoylprotein:NAD+ oxidoreductase (rxn30386_c), EC 1.8.1.4
   Dihydrolipolprotein + NAD <=> Lipoylprotein + NADH + H+  (cytosol)
   Genes: oih:OB1415 or sag:SAG0881 or ckn:Calkro_1927

8. D-Glycerate Dehydrogenase (rxn27943_c), EC 1.1.1.26, 1.1.1.29, 1.1.1.81
   Glycerate + NAD <=> Hydroxypyruvate + NADH + H+  (cytosol)
   Genes: sags:SaSA20_1514

9. L-O-Phosphoserine phosphohydrolase (rxn30983_c), EC 3.1.3.3
   phosphoserine + H2O => Phosphate + L-Serine  (cytosol)
   Genes: pdc:CDIF630_02014 or sag:SAG0625

10. L-Serine Ammonia-Lyase (rxn32961_c), EC 4.2.1.13, 4.3.1.17, 4.3.1.19
   L-Serine => NH3 + Pyruvate  (cytosol)
   Genes: sag:SAG2145 or sagm:BSA_21580

11. R09800 (rxn16641_c), EC 3.5.4.44
   Ectoine + H2O <=> (2S)-2-acetamido-4-aminobutanoate  (cytosol)
   Genes: vil:CFK37_11340 or rel:REMIM1_PC00118 or gtn:GTNG_2272

12. Homoserine Dehydrogenase (rxn27933_c), EC 1.1.1.3
   NAD + L-Homoserine <=> NADH + H+ + L-Aspartate4-semialdehyde  (cytosol)
   Genes: sagg:EN73_05780

13. Aspartate-Semialdehyde Dehydrogenase (rxn33374_c), EC 1.2.1.11
   4-Phospho-L-aspartate + NADPH + H+ <=> L-Aspartate4-semialdehyde + NADP + Phosphate  (cytosol)
   Genes: sag:SAG1051 or kci:CKCE_0405

14. Homoserine Dehydrogenase (rxn27932_c), EC 1.1.1.3
   NADP + L-Homoserine <=> NADPH + H+ + L-Aspartate4-semialdehyde  (cytosol)
   Genes: sagg:EN73_05780

15. L-2,4-diaminobutyrate:2-oxoglutarate 4-aminotransferase (rxn04786_c), EC 2.6.1.-, 2.6.1.76
   L-Glutamate + L-Aspartate4-semialdehyde <=> L-2,4-Diaminobutyrate + 2-Oxoglutarate  (cytosol)
   Genes: mmob:F6R98_00885

16. 3Php Transaminase (rxn20630_c), EC 2.6.1.52
   2-Oxoglutarate + phosphoserine <=> 3-Phosphonooxypyruvate + L-Glutamate  (cytosol)
   Genes: sagt:GBSCOH1_1422

17. Phosphoglycerate Dehydrogenase (rxn31801_c), EC 1.1.1.95
   NAD + 3-Phosphoglycerate <=> NADH + H+ + 3-Phosphonooxypyruvate  (cytosol)
   Genes: sagt:GBSCOH1_1419 or sag:SAG1566

18. Aspartate Kinase (rxn27724_c), EC 2.7.2.4
   ATP + L-Aspartate <=> ADP + 4-Phospho-L-aspartate  (cytosol)
   Genes: sagt:GBSCOH1_0320

Genes: san:gbs1186, sag:SAG1051, kci:CKCE_0405, oih:OB1415, sag:SAG0881, ckn:Calkro_1927, sags:SaSA20_1514, pdc:CDIF630_02014, sag:SAG0625, vil:CFK37_11340, rel:REMIM1_PC00118, gtn:GTNG_2272, sagt:GBSCOH1_0055, sag:SAG2145, sagm:BSA_21580, led:BBK82_43710, sagt:GBSCOH1_1422, sagg:EN73_05780, sagt:GBSCOH1_1419, sag:SAG1566, sag:SAG1756, sagt:GBSCOH1_0320, mmob:F6R98_00885, sagi:MSA_11930